Cardiolipin Biosynthesis CL(15:0/a-15:0/21:0/i-22:0) (SMP0662940)

Organism: Rattus norvegicus
Category: Metabolite Pathway / Metabolic
Propagated by homology from SMP0222426

Summary:
Cardiolipin (CL) is an important component of the inner mitochondrial membrane where it constitutes about 20% of the total lipid composition. It is essential for the optimal function of numerous enzymes that are involved in mitochondrial energy metabolism (Wikipedia). Cardiolipin biosynthesis occurs mainly in the mitochondria, but there also exists an alternative synthesis route for CDP-diacylglycerol that takes place in the endoplasmic reticulum. This second route may supplement this pathway. All membrane-localized enzymes are coloured dark green in the image. First, dihydroxyacetone phosphate (or glycerone phosphate) from glycolysis is used by the cytosolic enzyme glycerol-3-phosphate dehydrogenase [NAD(+)] to synthesize sn-glycerol 3-phosphate. Second, the mitochondrial outer membrane enzyme glycerol-3-phosphate acyltransferase esterifies an acyl-group to the sn-1 position of sn-glycerol 3-phosphate to form 1-acyl-sn-glycerol 3-phosphate (lysophosphatidic acid or LPA). Third, the enzyme 1-acyl-sn-glycerol-3-phosphate acyltransferase converts LPA into phosphatidic acid (PA or 1,2-diacyl-sn-glycerol 3-phosphate) by esterifying an acyl-group to the sn-2 position of the glycerol backbone. PA is then transferred to the inner mitochondrial membrane to continue cardiolipin synthesis. Fourth, magnesium-dependent phosphatidate cytidylyltransferase catalyzes the conversion of PA into CDP-diacylglycerol. Fifth, CDP-diacylglycerol--glycerol-3-phosphate 3-phosphatidyltransferase synthesizes phosphatidylglycerophosphate (PGP). Sixth, phosphatidylglycerophosphatase and protein-tyrosine phosphatase dephosphorylates PGP to form phosphatidylglycerol (PG). Last, cardiolipin synthase catalyzes the synthesis of cardiolipin by transferring a phosphatidyl group from a second CDP-diacylglycerol to PG. It requires a divalent metal cation cofactor.

References:
PMID 15057822, PMID 22673903, PMID 15489334, PMID 15632090